One subsystem of SRR9219957.asm1 (Gibbons-Lab/2021_microbiome_course_data), a genome-scale metabolic model of an organism or community that the file does not name: 8 reactions and 2 genes.
The model file names no subsystems; reactions are grouped by the subsystem or pathway that their identifiers have in BiGG, VMH, KEGG or MetaCyc, so a group may be only a fragment of its pathway.

1. FAO10
   ATP + 9 CoA + 7 FAD + 8 H2O + 8 NAD+ + Octadecenoate (n-C18:1) -> 9 Acetyl-CoA + AMP + 7 FADH2 + 8 H+ + 8 NADH + Diphosphate  (cytosol)
   Genes: k141_44_40

2. FAO11
   ATP + 8 CoA + 6 FAD + 7 H2O + Hexadecenoate (n-C16:1) + 7 NAD+ -> 8 Acetyl-CoA + AMP + 6 FADH2 + 7 H+ + 7 NADH + Diphosphate  (cytosol)
   Genes: k141_44_40

3. Fatty acid oxidation (n-C16:0)
   ATP + 8 CoA + 7 FAD + 7 H2O + Hexadecanoate (n-C16:0) + 7 NAD+ -> 8 Acetyl-CoA + AMP + 7 FADH2 + 7 H+ + 7 NADH + Diphosphate  (cytosol)
   Genes: k141_44_40

4. Fatty acid oxidation (octadecanoate)
   ATP + 9 CoA + 8 FAD + 8 H2O + 8 NAD+ + Octadecanoate (n-C18:0) -> 9 Acetyl-CoA + AMP + 8 FADH2 + 8 H+ + 8 NADH + Diphosphate  (cytosol)
   Genes: k141_44_40

5. Fatty acid synthase  n C100, EC 2.3.1.85
   3 H+ + Malonyl CoA + 2 NADPH + Octanoate (n-C8:0) -> CO2 + CoA + Decanoate (n-C10:0) + H2O + 2 NADP+  (cytosol)

6. Fatty acid synthase  n C120, EC 2.3.1.85
   Decanoate (n-C10:0) + 3 H+ + Malonyl CoA + 2 NADPH -> CO2 + CoA + Dodecanoate (n-C12:0) + H2O + 2 NADP+  (cytosol)

7. Fatty acid synthase  n C140, EC 2.3.1.85
   Dodecanoate (n-C12:0) + 3 H+ + Malonyl CoA + 2 NADPH -> CO2 + CoA + H2O + 2 NADP+ + Tetradecanoate (n-C14:0)  (cytosol)
   Genes: k141_23_15

8. Fatty acid oxidation (tetradecanoate)
   ATP + 7 CoA + 6 FAD + 6 H2O + 6 NAD+ + Tetradecanoate (n-C14:0) -> 7 Acetyl-CoA + AMP + 6 FADH2 + 6 H+ + 6 NADH + Diphosphate  (cytosol)
   Genes: k141_44_40

Subsystem: Fatty Acid Metabolism